BiGGr 562_19642: Oxidative Phosphorylation
Organism: Escherichia coli (genome 562.19642)
52 reactions and 105 genes.
The model file names no subsystems; reactions are grouped by the subsystem or pathway that their identifiers have in BiGG, VMH, KEGG or MetaCyc, so a group may be only a fragment of its pathway.

reaction | equation | compartment | EC | gene rule | PMID
G3PD5: glycerol-3-phosphate dehydrogenase (ubiquinone-8) | sn-glycerol 3-phosphate(2-) + ubiquinone-8 → glycerone phosphate(2-) + ubiquinol-8 | cytosol | - | (KEBJDGKG_02300 and KEBJDGKG_02299 and KEBJDGKG_02298) or KEBJDGKG_03641 | -
CRNBTCT: gamma-butyrobetainyl-CoA: carnitine CoA transferase | gamma-butyrobetainyl-CoA(3-) + (R)-carnitine ⇌ (R)-carnitinyl-CoA(3-) + 4-(trimethylammonio)butanoate | cytosol | 2.8.3.21 | KEBJDGKG_00038 | -
CRNCBCT: crotonobetainyl-CoA: carnitine CoA transferase | (R)-carnitine + (E)-4-(trimethylammonio)but-2-enoyl-CoA(3-) ⇌ (R)-carnitinyl-CoA(3-) + (E)-4-(trimethylammonio)but-2-enoate | cytosol | 2.8.3.21 | KEBJDGKG_00038 | -
CRNCDH: Carnityl-CoA dehydratse | (R)-carnitinyl-CoA(3-) ⇌ (E)-4-(trimethylammonio)but-2-enoyl-CoA(3-) + H2O | cytosol | 4.2.1.149 | KEBJDGKG_00036 | -
CRNCAR: carnitine-CoA racemase | (R)-carnitinyl-CoA(3-) ⇌ (S)-carnitinyl-CoA(3-) | cytosol | 5.1.1 | KEBJDGKG_00036 | -
CTBTCAL2: Crotonobetaine-CoA Ligase | ATP(4-) + coenzyme A(4-) + (E)-4-(trimethylammonio)but-2-enoate → ADP(3-) + (E)-4-(trimethylammonio)but-2-enoyl-CoA(3-) + phosphate | cytosol | - | KEBJDGKG_00037 | -
ATPS4rpp: ATP synthase (four protons for one ATP) (periplasm) | ADP(3-) [cytosol] + 4 hydron [periplasm] + phosphate [cytosol] ⇌ ATP(4-) [cytosol] + H2O [cytosol] + 3 hydron [cytosol] | several | 3.6.3.14 | (KEBJDGKG_03974 and (KEBJDGKG_03966 and KEBJDGKG_03968 and KEBJDGKG_03970 and KEBJDGKG_03969 and KEBJDGKG_03967) and (KEBJDGKG_03973 and KEBJDGKG_03971 and KEBJDGKG_03972)) or ((KEBJDGKG_03966 and KEBJDGKG_03968 and KEBJDGKG_03970 and KEBJDGKG_03969 and KEBJDGKG_03967) and (KEBJDGKG_03973 and KEBJDGKG_03971 and KEBJDGKG_03972)) | -
PPK2: polyphosphate kinase | ATP(4-) + diphosphate(3-) → ADP(3-) + triphosphate(4-) | cytosol | - | KEBJDGKG_02588 | -
PPK: polyphosphate kinase | ATP(4-) + phosphate → ADP(3-) + diphosphate(3-) | cytosol | - | KEBJDGKG_02588 | -
CRNDCAL2: D-Carnitine-CoA Ligase | ATP(4-) + coenzyme A(4-) + (S)-carnitine → ADP(3-) + (S)-carnitinyl-CoA(3-) + phosphate | cytosol | - | KEBJDGKG_00037 | -
CRNCAL2: Carnitine-CoA Ligase | ATP(4-) + coenzyme A(4-) + (R)-carnitine → ADP(3-) + (R)-carnitinyl-CoA(3-) + phosphate | cytosol | - | KEBJDGKG_00039 | -
NADH9: NADH dehydrogenase (demethylmenaquinone-8 & 0 protons) | 2-demethylmenaquinone-8 + hydron + NADH(2-) → 2-demethylmenaquinol-8 + NAD(1-) | cytosol | - | KEBJDGKG_01180 or KEBJDGKG_01088 or KEBJDGKG_00046 or KEBJDGKG_03944 | -
TMAOR2: Trimethylamine N-oxide reductase (demethylmenaquinol 8) | 2-demethylmenaquinol-8 + hydron + trimethylamine N-oxide → 2-demethylmenaquinone-8 + H2O + trimethylammonium | cytosol | - | KEBJDGKG_00912 and KEBJDGKG_00913 and KEBJDGKG_00911 | -
G3PD7: glycerol-3-phosphate dehydrogenase (demethylmenaquinone-8) | 2-demethylmenaquinone-8 + sn-glycerol 3-phosphate(2-) → 2-demethylmenaquinol-8 + glycerone phosphate(2-) | cytosol | 1.1.99.5 | KEBJDGKG_02300 and KEBJDGKG_02299 and KEBJDGKG_02298 | -
DMSOR2: Dimethyl sulfoxide reductase (Demethylmenaquinol 8) | 2-demethylmenaquinol-8 + dimethyl sulfoxide → 2-demethylmenaquinone-8 + dimethyl sulfide + H2O | cytosol | - | KEBJDGKG_00912 and KEBJDGKG_00913 and KEBJDGKG_00911 | -
NADPHQR4: NADPH Quinone Reductase (2-Demethylmenaquinone-8) | 2-demethylmenaquinone-8 + hydron + NADPH(4-) → 2-demethylmenaquinol-8 + NADP(3-) | cytosol | - | KEBJDGKG_03255 | -
TMAOR2pp: Trimethylamine N-oxide reductase (demethylmenaquinol 8) (periplasm) | 2-demethylmenaquinol-8 [cytosol] + hydron [periplasm] + trimethylamine N-oxide [periplasm] → 2-demethylmenaquinone-8 [cytosol] + H2O [periplasm] + trimethylammonium [periplasm] | several | - | (KEBJDGKG_01080 and KEBJDGKG_01079) or (KEBJDGKG_01930 and KEBJDGKG_01931) | -
HYD3pp: Hydrogenase (Demethylmenaquinone-8: 2 protons) (periplasm) | 2-demethylmenaquinone-8 [cytosol] + dihydrogen [cytosol] + 2 hydron [cytosol] → 2-demethylmenaquinol-8 [cytosol] + 2 hydron [periplasm] | several | 1.18.99.1 | (KEBJDGKG_00990 and KEBJDGKG_00991 and KEBJDGKG_00989) or (KEBJDGKG_03228 and KEBJDGKG_03231 and KEBJDGKG_03230 and KEBJDGKG_03229) | -
DMSOR2pp: Dimethyl sulfoxide reductase (Demethylmenaquinol 8) (periplasm) | 2-demethylmenaquinol-8 [cytosol] + dimethyl sulfoxide [periplasm] → 2-demethylmenaquinone-8 [cytosol] + dimethyl sulfide [periplasm] + H2O [periplasm] | several | - | KEBJDGKG_01930 and KEBJDGKG_01931 | -
NADH18pp: NADH dehydrogenase (demethylmenaquinone-8 & 3 protons) (periplasm) | 2-demethylmenaquinone-8 [cytosol] + 4 hydron [cytosol] + NADH(2-) [cytosol] → 2-demethylmenaquinol-8 [cytosol] + 3 hydron [periplasm] + NAD(1-) [cytosol] | several | 1.6.5.3 | KEBJDGKG_02329 and KEBJDGKG_02327 and KEBJDGKG_02334 and KEBJDGKG_02332 and KEBJDGKG_02328 and KEBJDGKG_02338 and KEBJDGKG_02326 and KEBJDGKG_02337 and KEBJDGKG_02333 and KEBJDGKG_02331 and KEBJDGKG_02336 and KEBJDGKG_02330 and KEBJDGKG_02335 | -
THD2pp: NAD(P) transhydrogenase (periplasm) | 2 hydron [periplasm] + NADH(2-) [cytosol] + NADP(3-) [cytosol] → 2 hydron [cytosol] + NAD(1-) [cytosol] + NADPH(4-) [cytosol] | several | 1.6.1.1 | KEBJDGKG_01660 and KEBJDGKG_01661 | -
NADH10: NADH dehydrogenase (menaquinone-8 & 0 protons) | hydron + menaquinone-8 + NADH(2-) → menaquinol-8 + NAD(1-) | cytosol | - | KEBJDGKG_01180 or KEBJDGKG_03944 or KEBJDGKG_00046 or KEBJDGKG_01088 | -
DMSOR1: Dimethyl sulfoxide reductase (Menaquinol 8) | dimethyl sulfoxide + menaquinol-8 → dimethyl sulfide + H2O + menaquinone-8 | cytosol | - | (KEBJDGKG_01647 and KEBJDGKG_01648 and KEBJDGKG_01646 and KEBJDGKG_01645) or (KEBJDGKG_00912 and KEBJDGKG_00913 and KEBJDGKG_00911) | -
G3PD6: glycerol-3-phosphate dehydrogenase (menaquinone-8) | sn-glycerol 3-phosphate(2-) + menaquinone-8 → glycerone phosphate(2-) + menaquinol-8 | cytosol | - | KEBJDGKG_02300 and KEBJDGKG_02299 and KEBJDGKG_02298 | -
TMAOR1: Trimethylamine N-oxide reductase (menaquinol 8) | hydron + menaquinol-8 + trimethylamine N-oxide → H2O + menaquinone-8 + trimethylammonium | cytosol | - | (KEBJDGKG_00912 and KEBJDGKG_00913 and KEBJDGKG_00911) or (KEBJDGKG_01647 and KEBJDGKG_01648 and KEBJDGKG_01646 and KEBJDGKG_01645) | -
HYD2pp: Hydrogenase (menaquinone8: 2 protons) (periplasm) | dihydrogen [cytosol] + 2 hydron [cytosol] + menaquinone-8 [cytosol] → 2 hydron [periplasm] + menaquinol-8 [cytosol] | several | - | (KEBJDGKG_00990 and KEBJDGKG_00991 and KEBJDGKG_00989) or (KEBJDGKG_03228 and KEBJDGKG_03231 and KEBJDGKG_03230 and KEBJDGKG_03229) | -
TMAOR1pp: Trimethylamine N-oxide reductase (menaquinol 8) (periplasm) | hydron [periplasm] + menaquinol-8 [cytosol] + trimethylamine N-oxide [periplasm] → H2O [periplasm] + menaquinone-8 [cytosol] + trimethylammonium [periplasm] | several | - | (KEBJDGKG_01080 and KEBJDGKG_01079) or (KEBJDGKG_01930 and KEBJDGKG_01931) | -
L_LACD3: L-Lactate dehydrogenase (menaquinone) | (S)-lactate + menaquinone-8 → menaquinol-8 + pyruvate | cytosol | 1.1.2.3 | (KEBJDGKG_00301 and KEBJDGKG_00303 and KEBJDGKG_00302) or KEBJDGKG_03839 | -
__Ecoli_panGEMs__NO3R2pp: Nitrate reductase (Menaquinol-8) (periplasm) | 2 hydron [cytosol] + menaquinol-8 [cytosol] + nitrate [cytosol] → H2O [cytosol] + 2 hydron [periplasm] + menaquinone-8 [cytosol] + nitrite [cytosol] | several | - | (KEBJDGKG_01491 and KEBJDGKG_01492 and KEBJDGKG_01490 and KEBJDGKG_01489) or (KEBJDGKG_01279 and KEBJDGKG_01282 and KEBJDGKG_01281 and KEBJDGKG_01280) | -
NADPHQR3: NADPH Quinone Reductase (Menaquinone-8) | hydron + menaquinone-8 + NADPH(4-) → menaquinol-8 + NADP(3-) | cytosol | - | KEBJDGKG_03255 | -
DMSOR1pp: Dimethyl sulfoxide reductase (Menaquinol 8) (periplasm) | dimethyl sulfoxide [periplasm] + menaquinol-8 [cytosol] → dimethyl sulfide [periplasm] + H2O [periplasm] + menaquinone-8 [cytosol] | several | - | KEBJDGKG_01930 and KEBJDGKG_01931 | -
NADH17pp: NADH dehydrogenase (menaquinone-8 & 3 protons) (periplasm) | 4 hydron [cytosol] + menaquinone-8 [cytosol] + NADH(2-) [cytosol] → 3 hydron [periplasm] + menaquinol-8 [cytosol] + NAD(1-) [cytosol] | several | 1.6.5.3 | KEBJDGKG_02329 and KEBJDGKG_02327 and KEBJDGKG_02334 and KEBJDGKG_02332 and KEBJDGKG_02328 and KEBJDGKG_02338 and KEBJDGKG_02326 and KEBJDGKG_02337 and KEBJDGKG_02333 and KEBJDGKG_02331 and KEBJDGKG_02336 and KEBJDGKG_02330 and KEBJDGKG_02335 | -
CYTBD2pp: cytochrome oxidase bd (menaquinol-8: 2 protons) (periplasm) | 2 hydron [cytosol] + menaquinol-8 [cytosol] + 0.5 dioxygen [cytosol] → H2O [cytosol] + 2 hydron [periplasm] + menaquinone-8 [cytosol] | several | - | KEBJDGKG_00995 and KEBJDGKG_00996 | -
FDH5pp: Formate Dehydrogenase (menaquinone-8) (periplasm) | formate [periplasm] + 2 hydron [cytosol] + menaquinone-8 [cytosol] → CO2 [periplasm] + hydron [periplasm] + menaquinol-8 [cytosol] | several | - | (KEBJDGKG_01497 and KEBJDGKG_01500 and KEBJDGKG_01499) or (KEBJDGKG_04136 and KEBJDGKG_04138 and KEBJDGKG_04135) | -
QMO3: quinol monooxygenase (menaquinol 8) | menaquinol-8 + 2 dioxygen → 2 hydron + menaquinone-8 + 2 superoxide | cytosol | - | KEBJDGKG_03256 | -
__Ecoli_panGEMs__TRDR: Thioredoxin reductase (NADPH) | Oxidized thioredoxin + hydron + NADPH(4-) → Reduced thioredoxin + NADP(3-) | cytosol | - | (KEBJDGKG_00905 and KEBJDGKG_04014) or (KEBJDGKG_02688 and KEBJDGKG_00905) | -
NTRIR2x: nitrite Reductase (NADH) | 5 hydron + 3 NADH(2-) + nitrite → 2 H2O + 3 NAD(1-) + ammonium | cytosol | 1.7.1.15, 1.7.1.4 | KEBJDGKG_03580 and KEBJDGKG_03579 | -
NADTRHD: NAD transhydrogenase | NAD(1-) + NADPH(4-) → NADH(2-) + NADP(3-) | cytosol | 1.6.1.1, 1.6.1.2, 1.6.1.3 | KEBJDGKG_04213 | -
NADH5: NADH dehydrogenase (ubiquinone-8 ) | hydron + NADH(2-) + ubiquinone-8 → NAD(1-) + ubiquinol-8 | cytosol | - | KEBJDGKG_01180 or KEBJDGKG_00046 or KEBJDGKG_03944 or KEBJDGKG_01088 | -
NADH16pp: NADH dehydrogenase (ubiquinone-8 & 3 protons) (periplasm) | 4 hydron [cytosol] + NADH(2-) [cytosol] + ubiquinone-8 [cytosol] → 3 hydron [periplasm] + NAD(1-) [cytosol] + ubiquinol-8 [cytosol] | several | 1.6.5.3 | KEBJDGKG_03093 | -
CYTBDpp: cytochrome oxidase bd (ubiquinol-8: 2 protons) (periplasm) | 2 hydron [cytosol] + 0.5 dioxygen [cytosol] + ubiquinol-8 [cytosol] → H2O [cytosol] + 2 hydron [periplasm] + ubiquinone-8 [cytosol] | several | - | (KEBJDGKG_00995 and KEBJDGKG_00996) or (KEBJDGKG_00700 and KEBJDGKG_00699 and KEBJDGKG_00701) | -
NADPHQR2: NADPH Quinone Reductase (Ubiquinone-8) | hydron + NADPH(4-) + ubiquinone-8 → NADP(3-) + ubiquinol-8 | cytosol | - | KEBJDGKG_03255 | -
__Ecoli_panGEMs__NO3R1pp: Nitrate reductase (Ubiquinol-8) (periplasm) | 2 hydron [cytosol] + nitrate [cytosol] + ubiquinol-8 [cytosol] → H2O [cytosol] + 2 hydron [periplasm] + nitrite [cytosol] + ubiquinone-8 [cytosol] | several | - | (KEBJDGKG_01491 and KEBJDGKG_01492 and KEBJDGKG_01490 and KEBJDGKG_01489) or (KEBJDGKG_01279 and KEBJDGKG_01282 and KEBJDGKG_01281 and KEBJDGKG_01280) | -
HYD1pp: hydrogenase (ubiquinone-8: 2 protons) (periplasm) | dihydrogen [cytosol] + 2 hydron [cytosol] + ubiquinone-8 [cytosol] → 2 hydron [periplasm] + ubiquinol-8 [cytosol] | several | - | (KEBJDGKG_00990 and KEBJDGKG_00991 and KEBJDGKG_00989) or (KEBJDGKG_03228 and KEBJDGKG_03231 and KEBJDGKG_03230 and KEBJDGKG_03229) or (KEBJDGKG_02927 and KEBJDGKG_02928 and KEBJDGKG_02929 and KEBJDGKG_02925 and KEBJDGKG_02926 and KEBJDGKG_02924) | -
CYTBO3_4pp: cytochrome oxidase bo3 (ubiquinol-8: 4 protons) (periplasm) | 4 hydron [cytosol] + 0.5 dioxygen [cytosol] + ubiquinol-8 [cytosol] → H2O [cytosol] + 4 hydron [periplasm] + ubiquinone-8 [cytosol] | several | - | KEBJDGKG_00429 and KEBJDGKG_00428 and KEBJDGKG_00426 and KEBJDGKG_00427 | -
FDH4pp: formate dehydrogenase (quinone-8) (periplasm) | formate [periplasm] + 2 hydron [cytosol] + ubiquinone-8 [cytosol] → CO2 [periplasm] + hydron [periplasm] + ubiquinol-8 [cytosol] | several | - | (KEBJDGKG_04136 and KEBJDGKG_04138 and KEBJDGKG_04135) or (KEBJDGKG_01497 and KEBJDGKG_01500 and KEBJDGKG_01499) | -
POX: pyruvate oxidase | H2O + pyruvate + ubiquinone-8 → acetate + CO2 + ubiquinol-8 | cytosol | - | KEBJDGKG_00888 | -
GLCDpp: Glucose dehydrogenase (ubiquinone-8 as acceptor) (periplasm) | D-glucopyranose [periplasm] + H2O [periplasm] + ubiquinone-8 [cytosol] → D-gluconate [periplasm] + hydron [periplasm] + ubiquinol-8 [cytosol] | several | - | KEBJDGKG_00120 or KEBJDGKG_00808 | -
L_LACD2: L-Lactate dehydrogenase (ubiquinone) | (S)-lactate + ubiquinone-8 → pyruvate + ubiquinol-8 | cytosol | 1.1.2.3 | (KEBJDGKG_00303 and KEBJDGKG_00301 and KEBJDGKG_00302) or KEBJDGKG_03839 | -
LDH_D2: D-lactate dehydrogenase | (R)-lactate + ubiquinone-8 → pyruvate + ubiquinol-8 | cytosol | - | KEBJDGKG_02198 | -
QMO2: quinol monooxygenase (Ubiquinol-8) | 2 dioxygen + ubiquinol-8 → 2 hydron + 2 superoxide + ubiquinone-8 | cytosol | - | KEBJDGKG_03256 | -
SUCDi: succinate dehydrogenase (irreversible) | ubiquinone-8 + succinate(2-) → fumarate(2-) + ubiquinol-8 | cytosol | - | KEBJDGKG_00688 and KEBJDGKG_00689 and KEBJDGKG_00690 and KEBJDGKG_00691 | -

Genes: KEBJDGKG_02300, KEBJDGKG_02299, KEBJDGKG_02298, KEBJDGKG_03641, KEBJDGKG_00888, KEBJDGKG_01180, KEBJDGKG_01088, KEBJDGKG_00046, KEBJDGKG_03944, KEBJDGKG_01647, KEBJDGKG_01648, KEBJDGKG_01646, KEBJDGKG_01645, KEBJDGKG_00912, KEBJDGKG_00913, KEBJDGKG_00911, KEBJDGKG_00038, KEBJDGKG_00036, KEBJDGKG_00905, KEBJDGKG_04014, KEBJDGKG_02688, KEBJDGKG_04213, KEBJDGKG_03580, KEBJDGKG_03579, KEBJDGKG_01491, KEBJDGKG_01492, KEBJDGKG_01490, KEBJDGKG_01489, KEBJDGKG_01279, KEBJDGKG_01282, KEBJDGKG_01281, KEBJDGKG_01280, KEBJDGKG_01660, KEBJDGKG_01661, KEBJDGKG_01080, KEBJDGKG_01079, KEBJDGKG_01930, KEBJDGKG_01931, KEBJDGKG_03974, KEBJDGKG_03966, KEBJDGKG_03968, KEBJDGKG_03970, KEBJDGKG_03969, KEBJDGKG_03967, KEBJDGKG_03973, KEBJDGKG_03971, KEBJDGKG_03972, KEBJDGKG_00120, KEBJDGKG_00808, KEBJDGKG_00990, KEBJDGKG_00991, KEBJDGKG_00989, KEBJDGKG_03228, KEBJDGKG_03231, KEBJDGKG_03230, KEBJDGKG_03229, KEBJDGKG_00995, KEBJDGKG_00996, KEBJDGKG_00700, KEBJDGKG_00699, KEBJDGKG_00701, KEBJDGKG_00301, KEBJDGKG_00303, KEBJDGKG_00302, KEBJDGKG_03839, KEBJDGKG_03255, KEBJDGKG_02588, KEBJDGKG_02198, KEBJDGKG_03256, KEBJDGKG_02927, KEBJDGKG_02928, KEBJDGKG_02929, KEBJDGKG_02925, KEBJDGKG_02926, KEBJDGKG_02924, KEBJDGKG_00429, KEBJDGKG_00428, KEBJDGKG_00426, KEBJDGKG_00427, KEBJDGKG_00688, KEBJDGKG_00689, KEBJDGKG_00690, KEBJDGKG_00691, KEBJDGKG_03093, KEBJDGKG_02329, KEBJDGKG_02327, KEBJDGKG_02334, KEBJDGKG_02332, KEBJDGKG_02328, KEBJDGKG_02338, KEBJDGKG_02326, KEBJDGKG_02337, KEBJDGKG_02333, KEBJDGKG_02331, KEBJDGKG_02336, KEBJDGKG_02330, KEBJDGKG_02335, KEBJDGKG_00037, KEBJDGKG_00039, KEBJDGKG_04136, KEBJDGKG_04138, KEBJDGKG_04135, KEBJDGKG_01497, KEBJDGKG_01500, KEBJDGKG_01499